Alternate Carbon Metabolism in Klebsiella pneumoniae subsp. pneumoniae MGH 78578
Subsystem of model (Naufal-Alif28/KPN_GENRE), a genome-scale metabolic model of Klebsiella pneumoniae subsp. pneumoniae MGH 78578. It holds 14 reactions and 18 genes.
The model file names no subsystems; reactions are grouped by the subsystem or pathway that their identifiers have in BiGG, VMH, KEGG or MetaCyc, so a group may be only a fragment of its pathway.

reaction | equation | compartment | EC | gene rule | PMID
Arabinose-5-phosphate isomerase | D-Ribulose 5-phosphate => D-Arabinose 5-phosphate | cytosol | 5.3.1.13 | gutQ or yrbH | -
Allantoate amidohydrolase | Allantoate + 2 H2O + 2 H+ <=> CO2 + 2 Ammonium + (-)-Ureidoglycolate | cytosol | 3.5.3.9 | KPN_01761 | -
Dihydroxyacetone phosphotransferase | Dihydroxyacetone + Phosphoenolpyruvate => Dihydroxyacetone phosphate + Pyruvate | cytosol | 2.7.1.121 | dhaL and dhaK and ptsI and dhaM and ptsH | - Closed in the default model.
Glycerol-3-phosphate dehydrogenase (NADP) | Dihydroxyacetone phosphate + H+ + NADPH => Glycerol 3-phosphate + NADP+ | cytosol | 1.1.1.94 | gpsA | -
Glycerol kinase | ATP C10H12N5O13P3 + Glycerol => ADP C10H12N5O10P2 + Glycerol 3-phosphate + H+ | cytosol | 2.7.1.30 | glpK | -
Mannose-6-phosphate isomerase | D-Fructose 6-phosphate => D-Mannose 6-phosphate | cytosol | 5.3.1.8 | manA | -
Phosphomannomutase | D-Mannose 6-phosphate => D-Mannose 1-phosphate | cytosol | 5.4.2.8 | - | -
Phosphoglucomutase | D-Glucose 6-phosphate => D-Glucose 1-phosphate | cytosol | 5.4.2.2, 5.4.2.8, 5.4.2.5 | yqaB or pgm | -
Ribokinase | ATP C10H12N5O13P3 + D-Ribose => ADP C10H12N5O10P2 + H+ + Alpha-D-Ribose 5-phosphate | cytosol | 2.7.1.15 | rbsK | -
Phosphopentomutase | Alpha-D-Ribose 1-phosphate <=> Alpha-D-Ribose 5-phosphate | cytosol | 5.4.2.7, 5.4.2.2 | deoB | -
Phosphopentomutase 2 (deoxyribose) | 2-Deoxy-D-ribose 1-phosphate <=> 2-Deoxy-D-ribose 5-phosphate | cytosol | 5.4.2.7 | deoB | -
Deoxyribose-phosphate aldolase | 2-Deoxy-D-ribose 5-phosphate => Acetaldehyde + Glyceraldehyde 3-phosphate | cytosol | 4.1.2.4 | deoC | -
UDPglucose--hexose-1-phosphate uridylyltransferase | Alpha-D-Galactose 1-phosphate + UDPglucose => D-Glucose 1-phosphate + UDPgalactose | cytosol | 2.7.7.12 | galT | - Closed in the default model.
UDPglucose 4-epimerase | UDPglucose => UDPgalactose | cytosol | 5.1.3.2 | galE | -